adenosine nucleotides degradation I in an organism that the file does not name
Subsystem of halo_metacycmodel_50 (Halo-GEM), a genome-scale metabolic model of an organism that the file does not name. It holds 3 reactions and 3 genes.

1. IMP dehydrogenase;inosine-5'-monophosphate dehydrogenase;inosine 5'-monophosphate dehydrogenase (IMP-DEHYDROG-RXN), EC 1.1.1.205
   IMP + NAD+ + H2O <=> NADH + H+ + XMP  (system)
   Genes: g2741

2. XMP 5'-nucleotidase;XMP phosphohydrolase (XMPXAN-RXN), EC 3.1.3.5
   H2O + XMP => phosphate + xanthosine  (system)
   Genes: g2184

3. inosine-5'-phosphate nucleotidase;inosine-5'-phosphate phosphohydrolase;IMP 5'-nucleotidase;IMP phosphatase;inosine 5'-phosphate 5' nucleotidase (RXN-7607), EC 3.1.3.99, 3.1.3.5
   IMP + H2O => inosine + phosphate  (system)
   Genes: g0621